47671.4 (emmamglass/ProbioticsAndWomensHealth): Monoterpenoid biosynthesis
Organism: Lautropia mirabilis
4 reactions and 1 gene.
The model file names no subsystems; reactions are grouped by the subsystem or pathway that their identifiers have in BiGG, VMH, KEGG or MetaCyc, so a group may be only a fragment of its pathway.

1. (-)-Limonene,NADPH:oxygen oxidoreductase (6-hydroxylating), EC 1.14.13.48
   Limonene + NADPH + O2 + H+ -> (-)-trans-Carveol + H2O + NADP  (cytosol)
   Genes: ag:AAC25032

2. Carveol Dehydrogenase, EC 1.1.1.243
   NADP + (-)-trans-Carveol <-> Carvol + NADPH + H+  (cytosol)
   Genes: ag:AAC25032

3. (-)-Limonene,NADPH:oxygen oxidoreductase (7-hydroxylating), EC 1.14.13.49
   NADPH + O2 + H+ + Limonene -> Perillyl alcohol + H2O + NADP  (cytosol)
   Genes: ag:AAC25032

4. Geranyl-Diphosphate Diphosphate-Lyase [Cyclizing, (-)-Endo-Fenchol-Forming], EC 4.2.3.10
   H2O + Geranyldiphosphate <-> Fenchyl alcohol + PPi + H+  (cytosol)